Pathway: Metabolic pathways - Lotus japonicus (part 10 of 16)
KEGG pathway lja01100
Organism: Lotus japonicus (Eukaryotes > Plants > Eudicots > Pea family)
Projected from a reference pathway through KEGG orthologs, so not all of it need apply to this organism.

Further reactions:
  Acetoacetyl-CoA <=> (S)-3-Hydroxybutanoyl-CoA. (S)-3-Hydroxybutanoyl-CoA + NADP+ <=> Acetoacetyl-CoA + NADPH + H+ (R01976, EC 1.1.1.157). Catalysed by 3-hydroxybutyryl-CoA dehydrogenase: 130748165, Lj3g3v0429510.1.
  Episterol <=> 5,7,24(28)-Ergostatrienol. Episterol + 2 Ferrocytochrome b5 + Oxygen + 2 H+ <=> 5,7,24(28)-Ergostatrienol + 2 Ferricytochrome b5 + 2 H2O (R07505). Catalysed by Delta7-sterol 5-desaturase: 130737743, Lj0g3v0103419.1.
  24-Methylenecholesterol <=> 24-epi-Campesterol. 24-Methylenecholesterol + NADPH + H+ <=> 24-epi-Campesterol + NADP+ (R11096, EC 1.3.1.-). Catalysed by Delta24-sterol reductase: Lj3g3v3511360.1.
  Carnosine <=> beta-Alanyl-N(pi)-methyl-L-histidine. S-Adenosyl-L-methionine + Carnosine <=> S-Adenosyl-L-homocysteine + beta-Alanyl-N(pi)-methyl-L-histidine (R02144, EC 2.1.1.22). Catalysed by carnosine N-methyltransferase: 130723797, Lj6g3v0204730.1, Lj6g3v0204730.2.
  Methylmalonate <=> (R)-Methylmalonyl-CoA. Methylmalonate + CoA + ATP <=> (R)-Methylmalonyl-CoA + AMP + Diphosphate (R03383, EC 6.2.1.-). Catalysed by malonyl-CoA/methylmalonyl-CoA synthetase: 130745914, Lj3g3v2312070.1.
  Propanoyl-CoA <=> 2-Methylacetoacetyl-CoA. Propanoyl-CoA + Acetyl-CoA <=> CoA + 2-Methylacetoacetyl-CoA (R00927, EC 2.3.1.16). Catalysed by acetyl-CoA acyltransferase 1: Lj0g3v0197249.1, Lj0g3v0197249.2, Lj0g3v0259119.1.
  Propanoyl-CoA <=> Enzyme N6-(S-propyldihydrolipoyl)lysine. Propanoyl-CoA + Enzyme N6-(dihydrolipoyl)lysine <=> CoA + Enzyme N6-(S-propyldihydrolipoyl)lysine (R10998, EC 2.3.1.168). Catalysed by 2-oxoisovalerate dehydrogenase E2 component (dihydrolipoyl transacylase): 130715235, Lj4g3v2309290.1.
  L-Glutamate <=> L-Glutamine. L-Glutamine + H2O <=> L-Glutamate + Ammonia (R00256, EC 6.3.5.5). Catalysed by carbamoyl-phosphate synthase large subunit: 130746114, Lj0g3v0077959.1; carbamoyl-phosphate synthase small subunit: 130712098, Lj1g3v1276960.1, Lj1g3v1276960.2.
  2-Oxoglutaramate <=> 2-Oxoglutarate. 2-Oxoglutaramate + H2O <=> 2-Oxoglutarate + Ammonia (R00269, EC 3.5.1.3). Catalysed by omega-amidase: 130725135, Lj1g3v1788020.1, Lj1g3v1788020.2.
  2-Oxoglutarate <=> L-Glutamate. 2 L-Glutamate + NADP+ <=> L-Glutamine + 2-Oxoglutarate + NADPH + H+ (R00114, EC 1.4.1.13). Catalysed by glutamate synthase (NADPH) small chain: Lj0g3v0254949.1.
  L-Glutamate <=> (S)-1-Pyrroline-5-carboxylate. (S)-1-Pyrroline-5-carboxylate + NAD+ + 2 H2O <=> L-Glutamate + NADH + H+ (R00707, EC 1.2.1.88). Catalysed by 1-pyrroline-5-carboxylate dehydrogenase: 130711718, Lj4g3v1614820.1, Lj4g3v1614820.2.
  2-Oxoglutarate <=> L-Glutamate. L-Glutamate + NAD+ + H2O <=> 2-Oxoglutarate + Ammonia + NADH + H+ (R00243, EC 1.4.1.3). Catalysed by glutamate dehydrogenase (NAD(P)+): 130711889, 130729875, 130741011, Lj1g3v3975110.1, Lj1g3v3975110.2, Lj1g3v3975110.3, Lj2g3v1988990.1, Lj4g3v1212370.1.
  Glyoxylate <=> Glycolate. Glycolate + NADP+ <=> Glyoxylate + NADPH + H+ (R00465, EC 1.1.1.79). Catalysed by glyoxylate/hydroxypyruvate reductase: 130746619, Lj3g3v2720150.1; glyoxylate/succinic semialdehyde reductase: Lj3g3v0323280.1, Lj3g3v2387600.1.
  (4R)-4-Hydroxy-2-oxoglutarate <=> L-erythro-4-Hydroxyglutamate. L-erythro-4-Hydroxyglutamate + 2-Oxoglutarate <=> (4R)-4-Hydroxy-2-oxoglutarate + L-Glutamate (R05052, EC 2.6.1.1). Catalysed by aspartate aminotransferase, chloroplastic: 130717905, Lj5g3v0527640.1; aspartate aminotransferase, cytoplasmic: 130727538, Lj1g3v2050900.1; aspartate aminotransferase, mitochondrial: 130742825, Lj3g3v1517550.1, Lj3g3v1517550.2.
  L-erythro-4-Hydroxyglutamate <=> L-1-Pyrroline-3-hydroxy-5-carboxylate. L-1-Pyrroline-3-hydroxy-5-carboxylate + NAD+ + 2 H2O <=> L-erythro-4-Hydroxyglutamate + NADH + H+ (R04444, EC 1.2.1.88). Catalysed by 1-pyrroline-5-carboxylate dehydrogenase: 130711718, Lj4g3v1614820.1, Lj4g3v1614820.2.
  L-erythro-4-Hydroxyglutamate <=> L-1-Pyrroline-3-hydroxy-5-carboxylate. L-1-Pyrroline-3-hydroxy-5-carboxylate + NADP+ + 2 H2O <=> L-erythro-4-Hydroxyglutamate + NADPH + H+ (R04445, EC 1.2.1.88). Catalysed by 1-pyrroline-5-carboxylate dehydrogenase: 130711718, Lj4g3v1614820.1, Lj4g3v1614820.2.
  L-erythro-4-Hydroxyglutamate <=> L-4-Hydroxyglutamate semialdehyde. L-erythro-4-Hydroxyglutamate + NADH + H+ <=> L-4-Hydroxyglutamate semialdehyde + NAD+ + H2O (R05051, EC 1.2.1.88). Catalysed by 1-pyrroline-5-carboxylate dehydrogenase: 130711718, Lj4g3v1614820.1, Lj4g3v1614820.2.
  L-Serine + Glyoxylate <=> Glycine + Hydroxypyruvate. L-Serine + Pyruvate <=> Hydroxypyruvate + L-Alanine (R00585, EC 2.6.1.51). Catalysed by alanine-glyoxylate transaminase / serine-glyoxylate transaminase / serine-pyruvate transaminase: 130722812, 130733289, Lj2g3v3058530.1, Lj6g3v0937010.1.
  Pyridoxine <=> Pyridoxine phosphate. ATP + Pyridoxine <=> ADP + Pyridoxine phosphate (R01909, EC 2.7.1.35). Catalysed by pyridoxine kinase: 130733725, Lj2g3v2574430.1.
  Pyridoxine <=> Pyridoxine phosphate. Pyridoxine + Orthophosphate <=> Pyridoxine phosphate + H2O (R01911, EC 3.1.3.74). Catalysed by pyridoxal phosphate phosphatase PHOSPHO2: Lj0g3v0125959.1, Lj0g3v0193989.1, Lj0g3v0319789.1, Lj3g3v0301740.1, Lj3g3v0302750.1, Lj3g3v2693540.1, Lj3g3v2693540.2.
  Glycine <=> L-Threonine. L-Threonine <=> Glycine + Acetaldehyde (R00751, EC 4.1.2.48). Catalysed by threonine aldolase: 130720481, Lj1g3v4999580.1, Lj1g3v4999580.2, Lj1g3v4999580.3, Lj5g3v1357110.1.
  Hydrogen cyanide + L-Cysteine <=> 3-Cyano-L-alanine. L-Cysteine + Hydrogen cyanide <=> Hydrogen sulfide + 3-Cyano-L-alanine (R03524, EC 4.4.1.9). Catalysed by L-3-cyanoalanine synthase/ cysteine synthase: 130728272, Lj1g3v2682510.1.
  3-Cyano-L-alanine <=> L-Aspartate. 3-Cyano-L-alanine + 2 H2O <=> L-Aspartate + Ammonia (R00486, EC 3.5.5.4). Catalysed by beta-cyano-L-alanine hydratase/nitrilase: Lj3g3v2981810.1, Lj3g3v2981810.2, Lj3g3v2981810.3, Lj3g3v2981810.4.
  Acetate <=> Acetyl adenylate. ATP + Acetate <=> Diphosphate + Acetyl adenylate (R00316, EC 6.2.1.1). Catalysed by acetyl-CoA synthetase: 130729825, Lj1g3v3943740.1; acetate/butyrate---CoA ligase: 130715474, 130725846, Lj4g3v2269810.1, Lj4g3v2270890.1, Lj6g3v1549210.1.
  Acetyl adenylate <=> Acetyl-CoA. Acetyl adenylate + CoA <=> AMP + Acetyl-CoA (R00236, EC 6.2.1.1). Catalysed by acetyl-CoA synthetase: 130729825, Lj1g3v3943740.1; acetate/butyrate---CoA ligase: 130715474, 130725846, Lj4g3v2269810.1, Lj4g3v2270890.1, Lj6g3v1549210.1.
  Acetaldehyde <=> Acetate. Acetaldehyde + NAD+ + H2O <=> Acetate + NADH + H+ (R00710, EC 1.2.1.3). Catalysed by aldehyde dehydrogenase (NAD+): 130711677, 130712140, 130713519, 130714211, 130715561, 130734334, 130738022, 130739249, 130743438, 130747311, 130747312, Lj0g3v0133709.1, Lj0g3v0274549.1, Lj0g3v0274549.2, Lj0g3v0286699.1, Lj0g3v0286699.2, Lj0g3v0286699.3, Lj0g3v0299699.1, Lj1g3v0838120.1, Lj1g3v1306830.1, Lj1g3v1306830.2, Lj2g3v1014560.1, Lj2g3v1014560.2, Lj3g3v3237960.1, Lj3g3v3237960.2, Lj3g3v3237980.1, Lj4g3v1534920.1, Lj4g3v1534920.2, Lj4g3v2827880.1; aldehyde dehydrogenase family 7 member A1: 130724321, Lj6g3v1177340.1.
  (R)-Lactate <=> Methylglyoxal. (R)-Lactate <=> Methylglyoxal + H2O (R09796, EC 4.2.1.130). Catalysed by D-lactate dehydratase: 130724199, Lj2g3v2475540.1, Lj6g3v0353790.1.
  Pyruvate <=> (R)-Lactate. (R)-Lactate + 2 Ferricytochrome c <=> Pyruvate + 2 Ferrocytochrome c + 2 H+ (R00197, EC 1.1.2.4). Catalysed by D-lactate dehydrogenase (cytochrome): 130730853, Lj1g3v4763480.1.
  Acetyl phosphate <=> Acetate. Acetyl phosphate + H2O <=> Acetate + Orthophosphate (R00317, EC 3.6.1.7). Catalysed by acylphosphatase: 130720640, Lj5g3v0655960.1.
  Pyruvate <=> Acetyl-CoA. Pyruvate + CoA + NAD+ <=> Acetyl-CoA + CO2 + NADH + H+ (R00209, EC 1.2.1.104). Catalysed by pyruvate dehydrogenase E1 component subunit alpha: 130739932, 130746342, Lj2g3v1365830.1, Lj3g3v2517580.1; pyruvate dehydrogenase E1 component subunit beta: 130710836, 130724396, 130731477, 130731478, Lj1g3v5062780.1, Lj1g3v5062780.2, Lj4g3v2468350.1, Lj4g3v2468350.2, Lj6g3v1946290.1; dihydrolipoyl dehydrogenase: 130712108, 130714885, Lj4g3v2251430.1, Lj4g3v2268720.1; pyruvate dehydrogenase E2 component (dihydrolipoyllysine-residue acetyltransferase): 130720220, 130738428, 130739558, 130746503, Lj2g3v1155540.1, Lj3g3v0708190.1, Lj5g3v1737080.1, Lj5g3v1853260.1.
  Pyruvate <=> (S)-Lactate. (S)-Lactate + NAD+ <=> Pyruvate + NADH + H+ (R00703, EC 1.1.1.27). Catalysed by L-lactate dehydrogenase: 130711653, 130735874, Lj2g3v2002130.1, Lj4g3v1273790.1.
  Pyruvate <=> L-Cysteine. L-Cysteine + H2O <=> Hydrogen sulfide + Pyruvate + Ammonia (R00782, EC 4.4.1.13, 4.4.1.28). Catalysed by cysteine-S-conjugate beta-lyase: 130737547, Lj0g3v0349269.1; L-cysteine desulfhydrase: 130716781, 130730951, Lj0g3v0131109.1, Lj0g3v0330309.1, Lj1g3v4807370.1.
  L-Cystine <=> Thiocysteine. L-Cystine + H2O <=> Pyruvate + Ammonia + Thiocysteine (R02408, EC 4.4.1.13). Catalysed by cysteine-S-conjugate beta-lyase: 130737547, Lj0g3v0349269.1.
  L-Cysteate <=> 3-Sulfopyruvate. L-Cysteate + 2-Oxoglutarate <=> 3-Sulfopyruvate + L-Glutamate (R02433, EC 2.6.1.1). Catalysed by aspartate aminotransferase, chloroplastic: 130717905, Lj5g3v0527640.1; aspartate aminotransferase, cytoplasmic: 130727538, Lj1g3v2050900.1; aspartate aminotransferase, mitochondrial: 130742825, Lj3g3v1517550.1, Lj3g3v1517550.2.
  Pyruvate <=> Mercaptopyruvate. Mercaptopyruvate + Thioredoxin <=> Hydrogen sulfide + Pyruvate + Thioredoxin disulfide (R03105, EC 2.8.1.2). Catalysed by thiosulfate/3-mercaptopyruvate sulfurtransferase: 130742501, Lj3g3v0950830.1.
  D-Cysteine <=> Pyruvate. D-Cysteine + H2O <=> Hydrogen sulfide + Ammonia + Pyruvate (R01874, EC 4.4.1.15). Catalysed by D-cysteine desulfhydrase: 130711666, 130722521, Lj0g3v0135949.1, Lj0g3v0135949.2, Lj0g3v0216909.1.
  3-Sulfinylpyruvate <=> 3-Sulfino-L-alanine. 3-Sulfino-L-alanine + 2-Oxoglutarate <=> 3-Sulfinylpyruvate + L-Glutamate (R02619, EC 2.6.1.1). Catalysed by aspartate aminotransferase, chloroplastic: 130717905, Lj5g3v0527640.1; aspartate aminotransferase, cytoplasmic: 130727538, Lj1g3v2050900.1; aspartate aminotransferase, mitochondrial: 130742825, Lj3g3v1517550.1, Lj3g3v1517550.2.
  L-Cysteine + [Enzyme]-cysteine <=> [Enzyme]-S-sulfanylcysteine. [Enzyme]-cysteine + L-Cysteine <=> [Enzyme]-S-sulfanylcysteine + L-Alanine (R07460, EC 2.8.1.7). Catalysed by cysteine desulfurase: 130740945, Lj2g3v1984080.1.
  3-Sulfino-L-alanine <=> Hypotaurine. 3-Sulfino-L-alanine <=> Hypotaurine + CO2 (R02466, EC 4.1.1.15). Catalysed by glutamate decarboxylase: 130713481, 130713787, 130722297, 130733800, 130738667, Lj2g3v0632430.1, Lj2g3v2532270.1, Lj4g3v0166240.1, Lj4g3v0166320.1, Lj6g3v0393220.1, Lj6g3v0393230.1.
  Taurine <=> L-Cysteate. L-Cysteate <=> Taurine + CO2 (R01682, EC 4.1.1.15). Catalysed by glutamate decarboxylase: 130713481, 130713787, 130722297, 130733800, 130738667, Lj2g3v0632430.1, Lj2g3v2532270.1, Lj4g3v0166240.1, Lj4g3v0166320.1, Lj6g3v0393220.1, Lj6g3v0393230.1.
  Hypotaurine <=> Taurine. Hypotaurine + NADPH + H+ + Oxygen <=> Taurine + NADP+ + H2O (R12959, EC 1.8.1.-). Catalysed by dimethylaniline monooxygenase (N-oxide forming) / hypotaurine monooxygenase: Lj1g3v3330000.1, Lj6g3v1162950.1.
  Mercaptopyruvate <=> L-Cysteine. L-Cysteine + 2-Oxoglutarate <=> Mercaptopyruvate + Glutamate (R00896, EC 2.6.1.1). Catalysed by aspartate aminotransferase, chloroplastic: 130717905, Lj5g3v0527640.1; aspartate aminotransferase, cytoplasmic: 130727538, Lj1g3v2050900.1; aspartate aminotransferase, mitochondrial: 130742825, Lj3g3v1517550.1, Lj3g3v1517550.2.
  Phosphoenolpyruvate <=> Pyruvate. Nucleoside triphosphate + Pyruvate <=> NDP + Phosphoenolpyruvate (R02320, EC 2.7.1.40). Catalysed by pyruvate kinase: 130710733, 130711978, 130717055, 130717091, 130718460, 130718548, 130730253, 130738219, 130738427, 130739145, Lj0g3v0268789.1, Lj1g3v4693090.1, Lj1g3v4693090.2, Lj2g3v0915120.1, Lj2g3v0915120.2, Lj2g3v1985200.1, Lj3g3v0931370.1, Lj3g3v0931370.2, Lj4g3v0668380.1, Lj4g3v0668400.1, Lj4g3v1152950.1, Lj5g3v1207980.1, Lj5g3v1737100.1, Lj5g3v1737100.2, Lj5g3v2063160.1.
  Oxaloacetate <=> L-Aspartate. L-Aspartate + H2O + Oxygen <=> Oxaloacetate + Ammonia + Hydrogen peroxide (R00357, EC 1.4.3.16). Catalysed by L-aspartate oxidase: 130739225, Lj2g3v1012870.2, Lj2g3v1012880.1.
  Glyoxylate <=> Glycolate. Glycolate + NAD+ <=> Glyoxylate + NADH + H+ (R00717, EC 1.1.1.29). Catalysed by glycerate dehydrogenase: 130718369, Lj5g3v2242500.1.
  2-Oxoglutarate <=> Succinyl-CoA. 2-Oxoglutarate + CoA + NAD+ <=> Succinyl-CoA + CO2 + NADH + H+ (R08549, EC 1.2.1.105). Catalysed by 2-oxoglutarate dehydrogenase E1 component: Lj0g3v0065549.1, Lj0g3v0065559.1, Lj5g3v2264090.1; dihydrolipoyl dehydrogenase: 130712108, 130714885, Lj4g3v2251430.1, Lj4g3v2268720.1; 2-oxoglutarate dehydrogenase E2 component (dihydrolipoamide succinyltransferase): 130733093, Lj2g3v3185320.1, Lj2g3v3185320.2, Lj2g3v3185320.3.
  trans,trans-Farnesyl diphosphate <=> Squalene. 2 trans,trans-Farnesyl diphosphate + NADPH + H+ <=> Squalene + 2 Diphosphate + NADP+ (R06223, EC 2.5.1.21). Catalysed by farnesyl-diphosphate farnesyltransferase: 130747533, Lj3g3v3386550.1, Lj3g3v3386560.1.
  trans,trans-Farnesyl diphosphate <=> Nerolidol. trans,trans-Farnesyl diphosphate + H2O <=> Nerolidol + Diphosphate (R08374, EC 4.2.3.48). Catalysed by (3S,6E)-nerolidol synthase: 130720808, Lj0g3v0198989.1, Lj0g3v0198989.2.
  Lanosterol <=> 4,4-Dimethyl-5alpha-cholesta-8,14,24-trien-3beta-ol. Lanosterol + 6 Reduced ferredoxin + 6 H+ + 3 Oxygen <=> 4,4-Dimethyl-5alpha-cholesta-8,14,24-trien-3beta-ol + Formate + 6 Oxidized ferredoxin + 4 H2O (R12323, EC 1.14.15.36). Catalysed by sterol 14alpha-demethylase: 130742524, Lj3g3v0512940.1.
  Zymosterol <=> 5alpha-Cholesta-7,24-dien-3beta-ol (R04804, EC 5.3.3.5). Catalysed by cholestenol Delta-isomerase: 130738921, Lj0g3v0359339.1.
  Desmosterol <=> Cholesterol. Cholesterol + NADP+ <=> Desmosterol + H+ + NADPH (R01457, EC 1.3.1.72). Catalysed by Delta24-sterol reductase: Lj3g3v3511360.1.
  7-Dehydrodesmosterol <=> 7-Dehydrocholesterol. 7-Dehydrodesmosterol + NADPH + H+ <=> 7-Dehydrocholesterol + NADP+ (R07507, EC 1.3.1.72). Catalysed by Delta24-sterol reductase: Lj3g3v3511360.1.
  Lathosterol <=> 5alpha-Cholesta-7,24-dien-3beta-ol. Lathosterol + NADP+ <=> 5alpha-Cholesta-7,24-dien-3beta-ol + NADPH + H+ (R05703, EC 1.3.1.72). Catalysed by Delta24-sterol reductase: Lj3g3v3511360.1.
  2-Methylpropanoyl-CoA <=> 2-Methylprop-2-enoyl-CoA. 2-Methylpropanoyl-CoA + Acceptor <=> 2-Methylprop-2-enoyl-CoA + Reduced acceptor (R02661, EC 1.3.8.7). Catalysed by acyl-CoA dehydrogenase: 130722330, Lj6g3v1468260.1.
  2-Methylprop-2-enoyl-CoA <=> (S)-3-Hydroxyisobutyryl-CoA. 2-Methylprop-2-enoyl-CoA + H2O <=> (S)-3-Hydroxyisobutyryl-CoA (R04224, EC 4.2.1.17). Catalysed by enoyl-CoA hydratase: 130714904, Lj2g3v3054260.1.
  (S)-3-Hydroxyisobutyryl-CoA <=> (S)-3-Hydroxyisobutyrate. (S)-3-Hydroxyisobutyryl-CoA + H2O <=> CoA + (S)-3-Hydroxyisobutyrate (R05064, EC 3.1.2.4). Catalysed by 3-hydroxyisobutyryl-CoA hydrolase: Lj0g3v0351029.1, Lj3g3v0509640.1, Lj3g3v3189750.1, Lj4g3v3093990.1, Lj5g3v0495890.1, Lj6g3v0932380.1.
  (S)-3-Hydroxyisobutyrate <=> (S)-Methylmalonate semialdehyde. (S)-3-Hydroxyisobutyrate + NAD+ <=> (S)-Methylmalonate semialdehyde + NADH + H+ (R05066, EC 1.1.1.31). Catalysed by 3-hydroxyisobutyrate dehydrogenase: Lj0g3v0078409.1, Lj4g3v3043930.1; 3-hydroxyisobutyrate/3-hydroxypropionate dehydrogenase: 130726831, Lj6g3v1629990.1.
  (S)-Methylmalonate semialdehyde <=> Propanoyl-CoA. (S)-Methylmalonate semialdehyde + CoA + NAD+ <=> Propanoyl-CoA + CO2 + NADH + H+ (R00935, EC 1.2.1.27). Catalysed by malonate-semialdehyde dehydrogenase (acetylating) / methylmalonate-semialdehyde dehydrogenase: Lj4g3v0388250.1, Lj6g3v2192260.1.
  (S)-Methylmalonate semialdehyde <=> Methylmalonate. (S)-Methylmalonate semialdehyde + NAD+ + H2O <=> Methylmalonate + NADH + H+ (R03869, EC 1.2.1.3). Catalysed by aldehyde dehydrogenase (NAD+): 130711677, 130712140, 130713519, 130714211, 130715561, 130734334, 130738022, 130739249, 130743438, 130747311, 130747312, Lj0g3v0133709.1, Lj0g3v0274549.1, Lj0g3v0274549.2, Lj0g3v0286699.1, Lj0g3v0286699.2, Lj0g3v0286699.3, Lj0g3v0299699.1, Lj1g3v0838120.1, Lj1g3v1306830.1, Lj1g3v1306830.2, Lj2g3v1014560.1, Lj2g3v1014560.2, Lj3g3v3237960.1, Lj3g3v3237960.2, Lj3g3v3237980.1, Lj4g3v1534920.1, Lj4g3v1534920.2, Lj4g3v2827880.1; aldehyde dehydrogenase family 7 member A1: 130724321, Lj6g3v1177340.1.
  2-Methylpropanoyl-CoA <=> [Dihydrolipoyllysine-residue (2-methylpropanoyl)transferase] S-(2-methylpropanoyl)dihydrolipoyllysine. 2-Methylpropanoyl-CoA + Enzyme N6-(dihydrolipoyl)lysine <=> CoA + [Dihydrolipoyllysine-residue (2-methylpropanoyl)transferase] S-(2-methylpropanoyl)dihydrolipoyllysine (R02662, EC 2.3.1.168). Catalysed by 2-oxoisovalerate dehydrogenase E2 component (dihydrolipoyl transacylase): 130715235, Lj4g3v2309290.1.
  (9Z,12Z,15Z)-Octadecatrienoic acid <=> Phosphatidylcholine. Phosphatidylcholine + H2O <=> 1-Acyl-sn-glycero-3-phosphocholine + (9Z,12Z,15Z)-Octadecatrienoic acid (R07859, EC 3.1.1.4). Catalysed by secretory phospholipase A2: Lj2g3v0914160.1, Lj4g3v3015210.1, Lj5g3v0197020.1; TAG lipase / steryl ester hydrolase / phospholipase A2 / LPA acyltransferase: Lj0g3v0247869.1, Lj0g3v0247879.1, Lj1g3v4202350.1, Lj5g3v1806990.1.
  Phosphatidylcholine <=> Phosphatidate. Phosphatidylcholine + H2O <=> Phosphatidate + Choline (R01310, EC 3.1.4.4). Catalysed by phospholipase D1/2: Lj0g3v0004479.1, Lj0g3v0057229.1, Lj0g3v0060819.1, Lj0g3v0101819.1, Lj0g3v0116389.1, Lj0g3v0255459.1, Lj0g3v0335969.1, Lj1g3v1911660.1, Lj1g3v1911690.1, Lj2g3v1647880.1, Lj2g3v1659550.1, Lj2g3v2003100.1, Lj3g3v0305820.1, Lj5g3v1500430.1, Lj6g3v1491480.1; phospholipase D3/4: 130726274, Lj1g3v1815330.1.
  (9Z,12Z,15Z)-Octadecatrienoic acid <=> Phosphatidylcholine. Phosphatidylcholine + H2O <=> 2-Acyl-sn-glycero-3-phosphocholine + (9Z,12Z,15Z)-Octadecatrienoic acid (R07860, EC 3.1.1.32). Catalysed by phospholipase A1: Lj0g3v0282629.1; phospholipase A1: Lj1g3v2841280.1, Lj4g3v0655910.1.
  Phenylpyruvate <=> 2-Hydroxyphenylacetate. Phenylpyruvate + Oxygen <=> 2-Hydroxyphenylacetate + CO2 (R01372, EC 1.13.11.27). Catalysed by 4-hydroxyphenylpyruvate dioxygenase: Lj0g3v0141879.1.
  Phenylpyruvate <=> 2-Hydroxy-3-phenylpropenoate (R01378, EC 5.3.2.1). Catalysed by phenylpyruvate tautomerase: 130716212, Lj0g3v0322299.1, Lj4g3v2139180.1.
  2-Phenylacetamide <=> Phenylacetic acid. 2-Phenylacetamide + H2O <=> Phenylacetic acid + Ammonia (R02540, EC 3.5.1.4). Catalysed by amidase: Lj0g3v0159229.1, Lj4g3v2603600.1, Lj5g3v1484550.1, Lj5g3v1484550.2, Lj6g3v2130130.1.
  3-Fumarylpyruvate <=> Fumarate + Pyruvate. 3-Fumarylpyruvate + H2O <=> Fumarate + Pyruvate (R01085, EC 3.7.1.5). Catalysed by acylpyruvate hydrolase: 130715238, Lj4g3v2309270.1.
  L-Phenylalanine <=> Phenethylamine. L-Phenylalanine <=> Phenethylamine + CO2 (R00699, EC 4.1.1.28). Catalysed by aromatic-L-amino-acid/L-tryptophan decarboxylase: Lj0g3v0211149.1, Lj1g3v4528440.1, Lj6g3v1679480.1.
  L-Tyrosine + 3,4-Dihydroxy-L-phenylalanine <=> Dopaquinone. 3,4-Dihydroxy-L-phenylalanine + L-Tyrosine + Oxygen <=> Dopaquinone + 3,4-Dihydroxy-L-phenylalanine + H2O (R02078, EC 1.10.3.1). Catalysed by polyphenol oxidase: Lj3g3v0278890.1, Lj3g3v1729190.1, Lj6g3v2044610.1.
  3-(4-Hydroxyphenyl)pyruvate <=> 2-Hydroxy-3-(4-hydroxyphenyl)propenoate (R03342, EC 5.3.2.1). Catalysed by phenylpyruvate tautomerase: 130716212, Lj0g3v0322299.1, Lj4g3v2139180.1.
  Mandelonitrile <=> Hydrogen cyanide. Mandelonitrile <=> Hydrogen cyanide + Benzaldehyde (R01767, EC 4.1.2.10). Catalysed by (R)-mandelonitrile lyase: 130745669, Lj3g3v2040180.1.
  Mandelonitrile <=> Prunasin. Prunasin + H2O <=> Mandelonitrile + D-Glucose (R02558, EC 3.2.1.21). Catalysed by beta-glucosidase: Lj0g3v0195569.1, Lj0g3v0362549.1, Lj1g3v2156590.2, Lj3g3v0464860.1, Lj3g3v0786210.1, Lj3g3v0786210.2, Lj3g3v0786210.3, Lj3g3v0786210.4, Lj3g3v0824680.1, Lj3g3v3281600.3, Lj3g3v3281600.4, Lj3g3v3281690.2, Lj3g3v3281690.3, Lj3g3v3281690.4, Lj4g3v1107470.2, Lj4g3v1107470.3, Lj4g3v1107470.4, Lj5g3v0391400.2; beta-glucosidase: Lj0g3v0132459.1, Lj0g3v0305169.1, Lj0g3v0305169.2, Lj0g3v0321239.1, Lj1g3v3975550.1, Lj1g3v3975550.2, Lj1g3v3975550.3, Lj6g3v0607240.1, Lj6g3v1801980.1, Lj6g3v1801980.2, Lj6g3v1801980.3; beta-glucosidase: Lj0g3v0223209.1, Lj0g3v0252079.1, Lj0g3v0252079.2, Lj0g3v0252079.3, Lj2g3v0689040.1, Lj4g3v2400910.1, Lj4g3v2400910.2, Lj6g3v1879940.1, Lj6g3v1879970.1.
  Prunasin <=> Amygdalin. Prunasin + D-Glucose <=> Amygdalin + H2O (R02985, EC 3.2.1.21). Catalysed by beta-glucosidase: Lj0g3v0195569.1, Lj0g3v0362549.1, Lj1g3v2156590.2, Lj3g3v0464860.1, Lj3g3v0786210.1, Lj3g3v0786210.2, Lj3g3v0786210.3, Lj3g3v0786210.4, Lj3g3v0824680.1, Lj3g3v3281600.3, Lj3g3v3281600.4, Lj3g3v3281690.2, Lj3g3v3281690.3, Lj3g3v3281690.4, Lj4g3v1107470.2, Lj4g3v1107470.3, Lj4g3v1107470.4, Lj5g3v0391400.2; beta-glucosidase: Lj0g3v0132459.1, Lj0g3v0305169.1, Lj0g3v0305169.2, Lj0g3v0321239.1, Lj1g3v3975550.1, Lj1g3v3975550.2, Lj1g3v3975550.3, Lj6g3v0607240.1, Lj6g3v1801980.1, Lj6g3v1801980.2, Lj6g3v1801980.3; beta-glucosidase: Lj0g3v0223209.1, Lj0g3v0252079.1, Lj0g3v0252079.2, Lj0g3v0252079.3, Lj2g3v0689040.1, Lj4g3v2400910.1, Lj4g3v2400910.2, Lj6g3v1879940.1, Lj6g3v1879970.1.
  Caffeate <=> Caffeoyl-CoA. ATP + Caffeate + CoA <=> AMP + Diphosphate + Caffeoyl-CoA (R01943, EC 6.2.1.12). Catalysed by 4-coumarate--CoA ligase: 130710387, 130723893, 130730519, 130740209, 130741334, 130744423, 130745665, 130747132, 130747831, Lj0g3v0306889.1, Lj0g3v0344549.1, Lj0g3v0344559.1, Lj1g3v0129860.1, Lj2g3v1536270.1, Lj2g3v2125730.1, Lj3g3v1113010.1, Lj3g3v2040010.1, Lj3g3v3056700.1, Lj4g3v2093610.2, Lj6g3v0750030.1.
  Caffeoyl-CoA <=> Eriodictyol chalcone. Caffeoyl-CoA + 3 Malonyl-CoA <=> Eriodictyol chalcone + 4 CoA + 3 CO2 (R07988, EC 2.3.1.74). Catalysed by chalcone synthase: Lj0g3v0107259.1, Lj0g3v0129339.1, Lj1g3v0116650.1, Lj1g3v0116650.2, Lj1g3v0898770.1, Lj1g3v2626180.1, Lj1g3v2626190.1, Lj1g3v2626200.1, Lj1g3v2626210.1, Lj1g3v3918040.1, Lj1g3v3918050.1, Lj2g3v2124310.1, Lj2g3v2124320.1, Lj2g3v2124320.2, Lj4g3v2574990.1, Lj6g3v0933570.1.
  Eriodictyol <=> Taxifolin. Eriodictyol + 2-Oxoglutarate + Oxygen <=> Taxifolin + Succinate + CO2 (R03640, EC 1.14.11.9). Catalysed by naringenin 3-dioxygenase: Lj3g3v1487200.1, Lj4g3v1037630.1.
  Taxifolin <=> Quercetin. Taxifolin + 2-Oxoglutarate + Oxygen <=> Quercetin + Succinate + CO2 + H2O (R02160, EC 1.14.20.6). Catalysed by flavonol synthase: Lj1g3v0705350.1, Lj1g3v0775780.1, Lj1g3v1380920.1, Lj5g3v1865700.1.
  Quercetin <=> Isoquercitrin. Isoquercitrin + H2O <=> Quercetin + beta-D-Glucose (R13065, EC 3.2.1.21). Catalysed by beta-glucosidase: Lj0g3v0132459.1, Lj0g3v0305169.1, Lj0g3v0305169.2, Lj0g3v0321239.1, Lj1g3v3975550.1, Lj1g3v3975550.2, Lj1g3v3975550.3, Lj6g3v0607240.1, Lj6g3v1801980.1, Lj6g3v1801980.2, Lj6g3v1801980.3; beta-glucosidase: Lj0g3v0223209.1, Lj0g3v0252079.1, Lj0g3v0252079.2, Lj0g3v0252079.3, Lj2g3v0689040.1, Lj4g3v2400910.1, Lj4g3v2400910.2, Lj6g3v1879940.1, Lj6g3v1879970.1.
  Taxifolin <=> Dihydrokaempferol. Dihydrokaempferol + [Reduced NADPH---hemoprotein reductase] + Oxygen <=> Taxifolin + [Oxidized NADPH---hemoprotein reductase] + H2O (R03124, EC 1.14.14.82). Catalysed by flavonoid 3'-monooxygenase: Lj1g3v2293820.1, Lj4g3v1708650.1, Lj4g3v2267360.1.
  Dihydrokaempferol <=> cis-3,4-Leucopelargonidin. cis-3,4-Leucopelargonidin + 2-Oxoglutarate + Oxygen <=> Dihydrokaempferol + Succinate + CO2 + H2O (R06540, EC 1.14.20.4). Catalysed by anthocyanidin synthase: 130741126, Lj2g3v2002950.1, Lj4g3v1287330.1.
  Caffeate <=> Ferulate. S-Adenosyl-L-methionine + Caffeate <=> S-Adenosyl-L-homocysteine + Ferulate (R03366, EC 2.1.1.68). Catalysed by caffeic acid 3-O-methyltransferase / acetylserotonin O-methyltransferase / flavone 3'-O-methyltransferase: 130731442, 130732879, 130747059, 130749119, Lj1g3v1079700.1, Lj1g3v5060810.2, Lj2g3v3339490.1.
  Ferulate <=> Feruloyl-CoA. ATP + Ferulate + CoA <=> AMP + Diphosphate + Feruloyl-CoA (R02194, EC 6.2.1.12). Catalysed by 4-coumarate--CoA ligase: 130710387, 130723893, 130730519, 130740209, 130741334, 130744423, 130745665, 130747132, 130747831, Lj0g3v0306889.1, Lj0g3v0344549.1, Lj0g3v0344559.1, Lj1g3v0129860.1, Lj2g3v1536270.1, Lj2g3v2125730.1, Lj3g3v1113010.1, Lj3g3v2040010.1, Lj3g3v3056700.1, Lj4g3v2093610.2, Lj6g3v0750030.1.
  5-Hydroxyferuloyl-CoA <=> 5-Hydroxyconiferaldehyde. 5-Hydroxyferuloyl-CoA + NADPH + H+ <=> 5-Hydroxyconiferaldehyde + CoA + NADP+ (R06569, EC 1.2.1.44). Catalysed by cinnamoyl-CoA reductase: 130742549, 130745743, 130748663, Lj3g3v0013390.1, Lj3g3v2128240.1, Lj3g3v2148260.1.
  5-Hydroxyferuloyl-CoA <=> Sinapoyl-CoA. 5-Hydroxyferuloyl-CoA + S-Adenosyl-L-methionine <=> Sinapoyl-CoA + S-Adenosyl-L-homocysteine (R06578, EC 2.1.1.104). Catalysed by caffeoyl-CoA O-methyltransferase: 130710828, 130713745, 130713814, 130714353, 130714963, 130715947, 130739083, Lj0g3v0063289.1, Lj0g3v0201419.1, Lj0g3v0259989.1, Lj2g3v0908550.1, Lj2g3v0908550.2, Lj4g3v0620190.1, Lj4g3v3019450.1, Lj4g3v3019450.3.
  Sinapoyl-CoA <=> Sinapoyl aldehyde. Sinapoyl aldehyde + CoA + NADP+ <=> Sinapoyl-CoA + NADPH + H+ (R02220, EC 1.2.1.44). Catalysed by cinnamoyl-CoA reductase: 130742549, 130745743, 130748663, Lj3g3v0013390.1, Lj3g3v2128240.1, Lj3g3v2148260.1.
  Ferulate <=> 5-Hydroxyferulic acid. Ferulate + NADPH + H+ + Oxygen <=> 5-Hydroxyferulic acid + NADP+ + H2O (R07440, EC 1.14.13.-). Catalysed by ferulate-5-hydroxylase: 130740661.
  5-Hydroxyferulic acid <=> Sinapate. S-Adenosyl-L-methionine + 5-Hydroxyferulic acid <=> S-Adenosyl-L-homocysteine + Sinapate (R02379, EC 2.1.1.68). Catalysed by caffeic acid 3-O-methyltransferase / acetylserotonin O-methyltransferase / flavone 3'-O-methyltransferase: 130731442, 130732879, 130747059, 130749119, Lj1g3v1079700.1, Lj1g3v5060810.2, Lj2g3v3339490.1.
  Sinapate <=> Sinapoyl-CoA. ATP + Sinapate + CoA <=> AMP + Diphosphate + Sinapoyl-CoA (R02221, EC 6.2.1.12). Catalysed by 4-coumarate--CoA ligase: 130710387, 130723893, 130730519, 130740209, 130741334, 130744423, 130745665, 130747132, 130747831, Lj0g3v0306889.1, Lj0g3v0344549.1, Lj0g3v0344559.1, Lj1g3v0129860.1, Lj2g3v1536270.1, Lj2g3v2125730.1, Lj3g3v1113010.1, Lj3g3v2040010.1, Lj3g3v3056700.1, Lj4g3v2093610.2, Lj6g3v0750030.1.
  5-Hydroxyferulic acid <=> 5-Hydroxyferuloyl-CoA. 5-Hydroxyferulic acid + CoA + ATP <=> 5-Hydroxyferuloyl-CoA + AMP + Diphosphate (R06583, EC 6.2.1.12). Catalysed by 4-coumarate--CoA ligase: 130710387, 130723893, 130730519, 130740209, 130741334, 130744423, 130745665, 130747132, 130747831, Lj0g3v0306889.1, Lj0g3v0344549.1, Lj0g3v0344559.1, Lj1g3v0129860.1, Lj2g3v1536270.1, Lj2g3v2125730.1, Lj3g3v1113010.1, Lj3g3v2040010.1, Lj3g3v3056700.1, Lj4g3v2093610.2, Lj6g3v0750030.1.
